Peptidoglycan biosynthesis in Anaerofustis stercorihominis DSM 17244
Subsystem of . (ModelSEED/MicrobiomeNotebooks), a genome-scale metabolic model of Anaerofustis stercorihominis DSM 17244. It holds 7 reactions and 5 genes.
The model file names no subsystems; reactions are grouped by the subsystem or pathway that their identifiers have in BiGG, VMH, KEGG or MetaCyc, so a group may be only a fragment of its pathway.

- ATP + Ala-Ala + UDP-N-acetylmuramoyl-L-alanyl-gamma-D-glutamyl-L-lysine -> ADP + Phosphate + H+ + UDPMurAc(oyl-L-Ala-D-gamma-Glu-L-Lys-D-Ala-D-Ala) in the cytosol. UDP-N-acetylmuramoyl-L-alanyl-D-glutamyl-L-lysine:alanyl-D-alanine (EC 6.3.2.10), encoded by HBFGKM_11415.
- Undecaprenylphosphate + UDPMurAc(oyl-L-Ala-D-gamma-Glu-L-Lys-D-Ala-D-Ala) <-> UMP + MurAc(oyl-L-Ala-D-gamma-Glu-L-Lys-D-Ala-D-Ala)-diphospho- undecaprenol in the cytosol. UDPMurAc(oyl-L-Ala-D-gamma-Glu-L-Lys-D-Ala-D-Ala):undecaprenyl-phosphate phospho-N-acetylmuramoyl-pentapeptide-transferase (EC 2.7.8.13), encoded by HBFGKM_11410.
- Undecaprenylphosphate + UDP-N-acetylmuramoyl-L-alanyl-D-glutamyl-6-carboxy-L-lysyl-D-alanyl- D-alanine <-> UMP + Undecaprenyl-diphospho-N-acetylmuramoyl-L-alanyl-D-glutamyl-meso-2-6-diaminopimeloyl-D-alanyl-D-alanine in the cytosol. UDP-N-acetylmuramoyl-L-alanyl-gamma-D-glutamyl-meso-2,6-diaminopimeloyl-D-alanyl-D-alanine:undecaprenyl-phosphate phospho-N-acetylmuramoyl-pentapeptide-transferase (EC 2.7.8.13), encoded by HBFGKM_11410.
- UDP-N-acetylglucosamine + Undecaprenyl-diphospho-N-acetylmuramoyl-L-alanyl-D-glutamyl-meso-2-6-diaminopimeloyl-D-alanyl-D-alanine <-> UDP + Undecaprenyl-diphospho-N-acetylmuramoyl--N-acetylglucosamine-L-ala-D-glu-meso-2-6-diaminopimeloyl-D-ala-D-ala in the cytosol. UDP-N-acetyl-D-glucosamine:undecaprenyl-diphospho-N-acetylmuramoyl-L-alanyl-gamma-D-glutamyl-meso-2,6-diaminopimeloyl-D-alanyl-D-alanine 4-beta-N-acetylglucosaminlytransferase (EC 2.4.1.227), encoded by HBFGKM_11395.
- UDP-N-acetylglucosamine + MurAc(oyl-L-Ala-D-gamma-Glu-L-Lys-D-Ala-D-Ala)-diphospho- undecaprenol <-> UDP + Undecaprenyl-diphospho-N-acetylmuramoyl-(N-acetylglucosamine)-L-alanyl-gamma-D-glutamyl-L-lysyl-D-alanyl-D-alanine in the cytosol. UDP-N-acetyl-D-glucosamine:N-acetyl-alpha-D-muramyl(oyl-L-Ala-gamma-D-Glu-L-Lys-D-Ala-D-Ala)-diphosphoundecaprenol 4-beta-N-acetylglucosaminlytransferase (EC 2.4.1.227), encoded by HBFGKM_11395.
- ATP + NH3 + Undecaprenyl-diphospho-N-acetylmuramoyl-(N-acetylglucosamine)-L-alanyl-gamma-D-glutamyl-L-lysyl-D-alanyl-D-alanine -> ADP + Phosphate + H+ + Undecaprenyl-diphospho-N-acetylmuramoyl-(N-acetylglucosamine)-L-alanyl-D-isoglutaminyl-L-lysyl-D-alanyl-D-alanine in the cytosol. Undecaprenyl-diphospho-N-acetylmuramoyl-(N-acetylglucosamine)-L-alanyl-gamma-D-glutamyl-L-lysyl-D-alanyl-D-alanine:ammonia ligase (ADP-forming) (EC 6.3.5.-), encoded by HBFGKM_03895.
- H2O + Bactoprenyl diphosphate -> Phosphate + 2 H+ + Undecaprenylphosphate in the cytosol. Undecaprenyl-diphosphate phosphohydrolase (EC 3.6.1.27), encoded by HBFGKM_07065.

Genes: HBFGKM_11395, HBFGKM_11410, HBFGKM_03895, HBFGKM_11415, HBFGKM_07065